Metabolic pathways - Pyricularia pennisetigena (part 8 of 9)
KEGG pathway ppei01100
Organism: Pyricularia pennisetigena (Eukaryotes > Fungi > Ascomycetes > Sordariomycetes)
The steps and any description are KEGG's general ones. This genome's genes are matched to them by orthology.

Further reactions
- Naringenin <=> Naringenin 7-O-beta-D-glucoside. Naringenin 7-O-beta-D-glucoside + H2O <=> Naringenin + beta-D-Glucose (R13081, EC 3.2.1.21). Catalysed by beta-glucosidase: PpBr36_00909, PpBr36_00953, PpBr36_01413, PpBr36_01549, PpBr36_02548, PpBr36_04126, PpBr36_04692, PpBr36_04863, PpBr36_04885, PpBr36_05083, PpBr36_06647, PpBr36_07609, PpBr36_09567, PpBr36_10835.
- Tyramine <=> 4-Hydroxyphenylacetaldehyde. Tyramine + H2O + Oxygen <=> 4-Hydroxyphenylacetaldehyde + Ammonia + Hydrogen peroxide (R02382, EC 1.4.3.21). Catalysed by primary-amine oxidase: PpBr36_00010, PpBr36_02627, PpBr36_02682, PpBr36_06474, PpBr36_09752, PpBr36_10087.
- Very-long-chain acyl-CoA <=> Very-long-chain trans-2,3-dehydroacyl-CoA. Very-long-chain acyl-CoA + NADP+ <=> Very-long-chain trans-2,3-dehydroacyl-CoA + NADPH + H+ (R10828, EC 1.3.1.93). Catalysed by very-long-chain enoyl-CoA reductase: PpBr36_06385.
- 1,3-Diaminopropane <=> 3-Aminopropanal. 1,3-Diaminopropane + Oxygen + H2O <=> 3-Aminopropanal + Ammonia + Hydrogen peroxide (R03139, EC 1.4.3.21). Catalysed by primary-amine oxidase: PpBr36_00010, PpBr36_02627, PpBr36_02682, PpBr36_06474, PpBr36_09752, PpBr36_10087.
- (S)-4-Hydroxymandelonitrile <=> Dhurrin. Dhurrin + H2O <=> (S)-4-Hydroxymandelonitrile + beta-D-Glucose (R10035, EC 3.2.1.21). Catalysed by beta-glucosidase: PpBr36_00472; beta-glucosidase: PpBr36_00909, PpBr36_00953, PpBr36_01413, PpBr36_01549, PpBr36_02548, PpBr36_04126, PpBr36_04692, PpBr36_04863, PpBr36_04885, PpBr36_05083, PpBr36_06647, PpBr36_07609, PpBr36_09567, PpBr36_10835.
- Sphinganine <=> Sphinganine 1-phosphate. ATP + Sphinganine <=> ADP + Sphinganine 1-phosphate (R02976, EC 2.7.1.91). Catalysed by sphingosine kinase: PpBr36_03520.
- Sphinganine 1-phosphate <=> Ethanolamine phosphate. Sphinganine 1-phosphate <=> Ethanolamine phosphate + Hexadecanal (R02464, EC 4.1.2.27). Catalysed by sphinganine-1-phosphate aldolase: PpBr36_01798.
- Sphinganine <=> Dihydroceramide. Dihydroceramide + H2O <=> Fatty acid + Sphinganine (R06518, EC 3.5.1.23). Catalysed by dihydroceramidase: PpBr36_05102; neutral ceramidase: PpBr36_01678, PpBr36_08525.
- Dihydroceramide <=> Phytoceramide. Dihydroceramide + 2 Ferrocytochrome b5 + Oxygen + 2 H+ <=> Phytoceramide + 2 Ferricytochrome b5 + H2O (R06526, EC 1.14.18.5). Catalysed by sphinganine C4-monooxygenase: PpBr36_06733.
- Sphinganine <=> Sphinganine 1-phosphate. Sphinganine 1-phosphate + H2O <=> Sphinganine + Orthophosphate (R06520, EC 3.1.3.4, 3.1.3.-). Catalysed by dihydrosphingosine 1-phosphate phosphatase: PpBr36_07510.
- Sphinganine <=> Phytosphingosine. Sphinganine + 2 Ferrocytochrome b5 + Oxygen + 2 H+ <=> Phytosphingosine + 2 Ferricytochrome b5 + H2O (R06525, EC 1.14.18.5). Catalysed by sphinganine C4-monooxygenase: PpBr36_06733.
- Phytosphingosine <=> Phytoceramide. C26-CoA + Phytosphingosine <=> CoA + Phytoceramide (R06527, EC 2.3.1.297). Catalysed by very-long-chain ceramide synthase: PpBr36_03566, PpBr36_09496.
- Phytosphingosine <=> Phytoceramide. Phytoceramide + H2O <=> Fatty acid + Phytosphingosine (R06528, EC 3.5.1.23). Catalysed by neutral ceramidase: PpBr36_01678, PpBr36_08525.
- N-Acylsphingosine <=> Sphingomyelin. Sphingomyelin + H2O <=> N-Acylsphingosine + Choline phosphate (R02541, EC 3.1.4.12). Catalysed by sphingomyelin phosphodiesterase: PpBr36_09609; sphingomyelin phosphodiesterase 2: PpBr36_05313.
- S-(Hydroxymethyl)glutathione <=> S-Formylglutathione. S-(Hydroxymethyl)glutathione + NAD+ <=> S-Formylglutathione + NADH + H+ (R06983, EC 1.1.1.284). Catalysed by S-(hydroxymethyl)glutathione dehydrogenase / alcohol dehydrogenase: PpBr36_02838.
- S-Formylglutathione <=> Formate. S-Formylglutathione + H2O <=> Formate + Glutathione (R00527, EC 3.1.2.12). Catalysed by S-formylglutathione hydrolase: PpBr36_03699.
- Molybdoenzyme molybdenum cofactor <=> Thio-molybdenum cofactor. Molybdoenzyme molybdenum cofactor + L-Cysteine + Reduced acceptor + H+ <=> Thio-molybdenum cofactor + L-Alanine + H2O + Acceptor (R11583, EC 2.8.1.9). Catalysed by molybdenum cofactor sulfurtransferase: PpBr36_01132.
- Dopamine <=> 3,4-Dihydroxyphenylacetaldehyde. Dopamine + H2O + Oxygen <=> 3,4-Dihydroxyphenylacetaldehyde + Ammonia + Hydrogen peroxide (R04300, EC 1.4.3.21). Catalysed by primary-amine oxidase: PpBr36_00010, PpBr36_02627, PpBr36_02682, PpBr36_06474, PpBr36_09752, PpBr36_10087.
- Dopamine <=> 3-Methoxytyramine. S-Adenosyl-L-methionine + Dopamine <=> S-Adenosyl-L-homocysteine + 3-Methoxytyramine (R04301, EC 2.1.1.6). Catalysed by catechol O-methyltransferase: PpBr36_09132.
- Homovanillate <=> 3,4-Dihydroxyphenylacetate. S-Adenosyl-L-methionine + 3,4-Dihydroxyphenylacetate <=> S-Adenosyl-L-homocysteine + Homovanillate (R03304, EC 2.1.1.6). Catalysed by catechol O-methyltransferase: PpBr36_09132.
- 5-Oxoproline <=> L-Glutamate. ATP + 5-Oxoproline + 2 H2O <=> ADP + Orthophosphate + L-Glutamate (R00251, EC 3.5.2.9). Catalysed by 5-oxoprolinase (ATP-hydrolysing): PpBr36_08364.
- Propanoate <=> Propanoyl-CoA. ATP + Propanoate + CoA <=> AMP + Diphosphate + Propanoyl-CoA (R00925, EC 6.2.1.1, 6.2.1.17). Catalysed by acetyl-CoA synthetase: PpBr36_06328; propionyl-CoA synthetase: PpBr36_08456.
- Propanoate <=> Propanoyl phosphate. ATP + Propanoate <=> ADP + Propanoyl phosphate (R01353, EC 2.7.2.1). Catalysed by acetate kinase: PpBr36_05214.
- D-Tagatose 6-phosphate <=> D-Tagatose 1,6-bisphosphate. D-Tagatose 6-phosphate + ATP <=> D-Tagatose 1,6-bisphosphate + ADP (R03236, EC 2.7.1.11). Catalysed by 6-phosphofructokinase 1: PpBr36_09782.
- D-Tagatose 6-phosphate <=> D-Tagatose 1,6-bisphosphate. CTP + D-Tagatose 6-phosphate <=> CDP + D-Tagatose 1,6-bisphosphate (R03237, EC 2.7.1.11). Catalysed by 6-phosphofructokinase 1: PpBr36_09782.
- D-Tagatose 6-phosphate <=> D-Tagatose 1,6-bisphosphate. UTP + D-Tagatose 6-phosphate <=> UDP + D-Tagatose 1,6-bisphosphate (R03238, EC 2.7.1.11). Catalysed by 6-phosphofructokinase 1: PpBr36_09782.
- D-Tagatose 6-phosphate <=> D-Tagatose 1,6-bisphosphate. ITP + D-Tagatose 6-phosphate <=> IDP + D-Tagatose 1,6-bisphosphate (R03239, EC 2.7.1.11). Catalysed by 6-phosphofructokinase 1: PpBr36_09782.
- myo-Inositol 4-phosphate <=> myo-Inositol. myo-Inositol 4-phosphate + H2O <=> myo-Inositol + Orthophosphate (R01186, EC 3.1.3.25). Catalysed by myo-inositol-1(or 4)-monophosphatase: PpBr36_03005.
- D-myo-Inositol 1,4,5-trisphosphate <=> 1D-myo-Inositol 1,4,5,6-tetrakisphosphate. ATP + D-myo-Inositol 1,4,5-trisphosphate <=> ADP + 1D-myo-Inositol 1,4,5,6-tetrakisphosphate (R05800, EC 2.7.1.151). Catalysed by inositol-polyphosphate multikinase: PpBr36_05036.
- 1D-myo-Inositol 1,4,5,6-tetrakisphosphate <=> 1D-myo-Inositol 1,3,4,5,6-pentakisphosphate. ATP + 1D-myo-Inositol 1,4,5,6-tetrakisphosphate <=> ADP + 1D-myo-Inositol 1,3,4,5,6-pentakisphosphate (R05801, EC 2.7.1.151). Catalysed by inositol-polyphosphate multikinase: PpBr36_05036.
- 4-Aminobutyraldehyde <=> 4-Aminobutanoate. 4-Aminobutyraldehyde + NADP+ + H2O <=> 4-Aminobutanoate + NADPH + H+ (R01986, EC 1.2.1.3). Catalysed by aldehyde dehydrogenase (NAD+): PpBr36_03388, PpBr36_04368, PpBr36_06149, PpBr36_08425.
- 4-Aminobutyraldehyde <=> 4-Aminobutanoate. 4-Aminobutyraldehyde + NAD+ + H2O <=> 4-Aminobutanoate + NADH + H+ (R02549, EC 1.2.1.3). Catalysed by aldehyde dehydrogenase (NAD+): PpBr36_03388, PpBr36_04368, PpBr36_06149, PpBr36_08425.
- N-Methylputrescine <=> 1-Methylpyrrolinium. N-Methylputrescine + Oxygen + H+ <=> 1-Methylpyrrolinium + Hydrogen peroxide + Ammonia (R04027, EC 1.4.3.21). Catalysed by primary-amine oxidase: PpBr36_00010, PpBr36_02627, PpBr36_02682, PpBr36_06474, PpBr36_09752, PpBr36_10087.
- 5-Hydroxy-L-tryptophan <=> 5-Hydroxyindolepyruvate. 5-Hydroxy-L-tryptophan + 2-Oxoglutarate <=> 5-Hydroxyindolepyruvate + L-Glutamate (R02700, EC 2.6.1.27). Catalysed by tryptophan aminotransferase: PpBr36_09659.
- 5-Hydroxy-L-tryptophan <=> 5-Hydroxy-N-formylkynurenine. 5-Hydroxy-L-tryptophan + Oxygen <=> 5-Hydroxy-N-formylkynurenine (R02702, EC 1.13.11.52). Catalysed by indoleamine 2,3-dioxygenase: PpBr36_05444, PpBr36_08387, PpBr36_10865.
- 5-Hydroxy-N-formylkynurenine <=> 5-Hydroxykynurenine. 5-Hydroxy-N-formylkynurenine + H2O <=> 5-Hydroxykynurenine + Formate (R04911, EC 3.5.1.9). Catalysed by kynurenine formamidase: PpBr36_01698.
- L-Adrenaline <=> L-Metanephrine. S-Adenosyl-L-methionine + L-Adrenaline <=> S-Adenosyl-L-homocysteine + L-Metanephrine (R02920, EC 2.1.1.6). Catalysed by catechol O-methyltransferase: PpBr36_09132.
- 3,4-Dihydroxymandelaldehyde <=> 3,4-Dihydroxyphenylethyleneglycol. 3,4-Dihydroxyphenylethyleneglycol + NAD+ <=> 3,4-Dihydroxymandelaldehyde + NADH + H+ (R04880, EC 1.1.1.1). Catalysed by S-(hydroxymethyl)glutathione dehydrogenase / alcohol dehydrogenase: PpBr36_02838; alcohol dehydrogenase, propanol-preferring: PpBr36_04117, PpBr36_04344, PpBr36_09105.
- 3,4-Dihydroxyphenylethyleneglycol <=> 3-Methoxy-4-hydroxyphenylethyleneglycol. S-Adenosyl-L-methionine + 3,4-Dihydroxyphenylethyleneglycol <=> S-Adenosyl-L-homocysteine + 3-Methoxy-4-hydroxyphenylethyleneglycol (R04881, EC 2.1.1.6). Catalysed by catechol O-methyltransferase: PpBr36_09132.
- 3,4-Dihydroxymandelate <=> 3-Methoxy-4-hydroxymandelate. S-Adenosyl-L-methionine + 3,4-Dihydroxymandelate <=> S-Adenosyl-L-homocysteine + 3-Methoxy-4-hydroxymandelate (R04887, EC 2.1.1.6). Catalysed by catechol O-methyltransferase: PpBr36_09132.
- L-Noradrenaline <=> L-Normetanephrine. S-Adenosyl-L-methionine + L-Noradrenaline <=> S-Adenosyl-L-homocysteine + L-Normetanephrine (R02534, EC 2.1.1.6). Catalysed by catechol O-methyltransferase: PpBr36_09132.
- L-Glutamate 5-semialdehyde <=> L-Glutamate. L-Glutamate 5-semialdehyde + NAD+ + H2O <=> L-Glutamate + NADH + H+ (R00245, EC 1.2.1.88). Catalysed by 1-pyrroline-5-carboxylate dehydrogenase: PpBr36_08959.
- 3'-Phosphoadenylyl sulfate <=> Adenylyl sulfate. 3'-Phosphoadenylyl sulfate + H2O <=> Adenylyl sulfate + Orthophosphate (R00508, EC 3.1.3.7). Catalysed by 3'(2'), 5'-bisphosphate nucleotidase: PpBr36_04759.
- D-Galactose <=> D-Galactonate. D-Galactose + Oxygen + H2O <=> D-Galactonate + Hydrogen peroxide (R01098, EC 1.1.3.9). Catalysed by galactose oxidase: PpBr36_04872, PpBr36_06937, PpBr36_09953.
- Arabinan <=> L-Arabinose. Arabinan + H2O <=> Arabinan + L-Arabinose (R01762, EC 3.2.1.55). Catalysed by alpha-L-arabinofuranosidase: PpBr36_00904, PpBr36_02628, PpBr36_07988; non-reducing end alpha-L-arabinofuranosidase: PpBr36_02836.
- Lactose <=> alpha-D-Glucose + D-Galactose. Lactose + H2O <=> alpha-D-Glucose + D-Galactose (R01678, EC 3.2.1.23). Catalysed by beta-galactosidase: PpBr36_00626, PpBr36_02708, PpBr36_05386, PpBr36_08586.
- Raffinose <=> Sucrose. Raffinose + H2O <=> D-Galactose + Sucrose (R01103, EC 3.2.1.22). Catalysed by alpha-galactosidase: PpBr36_00001, PpBr36_00328, PpBr36_05103, PpBr36_10213.
- Raffinose <=> Melibiose. Raffinose + H2O <=> Melibiose + D-Fructose (R02410, EC 3.2.1.26). Catalysed by beta-fructofuranosidase: PpBr36_00015, PpBr36_02611, PpBr36_07101.
- Melibiose <=> D-Glucose. Melibiose + H2O <=> D-Galactose + D-Glucose (R01101, EC 3.2.1.22). Catalysed by alpha-galactosidase: PpBr36_00001, PpBr36_00328, PpBr36_05103, PpBr36_10213.
- Stachyose <=> D-Gal alpha 1->6D-Gal alpha 1->6D-Glucose. Stachyose + H2O <=> D-Gal alpha 1->6D-Gal alpha 1->6D-Glucose + D-Fructose (R03635, EC 3.2.1.26). Catalysed by beta-fructofuranosidase: PpBr36_00015, PpBr36_02611, PpBr36_07101.
- D-Gal alpha 1->6D-Gal alpha 1->6D-Glucose <=> D-Galactose. D-Gal alpha 1->6D-Gal alpha 1->6D-Glucose + H2O <=> D-Galactose + Melibiose (R05549, EC 3.2.1.22). Catalysed by alpha-galactosidase: PpBr36_00001, PpBr36_00328, PpBr36_05103, PpBr36_10213.
- Raffinose <=> Stachyose. Stachyose + H2O <=> Raffinose + D-Galactose (R03634, EC 3.2.1.22). Catalysed by alpha-galactosidase: PpBr36_00001, PpBr36_00328, PpBr36_05103, PpBr36_10213.
- 1-Alkyl-2-acylglycerol <=> 1-Alkyl-2-acylglycerophosphoethanolamine. CDP-ethanolamine + 1-Alkyl-2-acylglycerol <=> CMP + 1-Alkyl-2-acylglycerophosphoethanolamine (R06364, EC 2.7.8.1). Catalysed by ethanolaminephosphotransferase: PpBr36_05630, PpBr36_09809.
- sn-Glycerol 3-phosphate <=> Glycerol. sn-Glycerol 3-phosphate + H2O <=> Glycerol + Orthophosphate (R00841, EC 3.1.3.21). Catalysed by glycerol-1-phosphatase: PpBr36_08961.
- sn-Glycerol 3-phosphate <=> Glycerone phosphate. sn-Glycerol 3-phosphate + NAD+ <=> Glycerone phosphate + NADH + H+ (R00842, EC 1.1.1.8). Catalysed by glycerol-3-phosphate dehydrogenase (NAD+): PpBr36_09096.
- sn-Glycerol 3-phosphate <=> Glycerol. ATP + Glycerol <=> ADP + sn-Glycerol 3-phosphate (R00847, EC 2.7.1.30). Catalysed by glycerol kinase: PpBr36_00790, PpBr36_10231.
- sn-Glycerol 3-phosphate <=> Glycerone phosphate. sn-Glycerol 3-phosphate + FAD <=> Glycerone phosphate + FADH2 (R00848, EC 1.1.5.3). Catalysed by glycerol-3-phosphate dehydrogenase: PpBr36_06270.
- 1-Acyl-sn-glycerol 3-phosphate <=> Acylglycerone phosphate. 1-Acyl-sn-glycerol 3-phosphate + NADP+ <=> Acylglycerone phosphate + NADPH + H+ (R02756, EC 1.1.1.101). Catalysed by 1-acylglycerone phosphate reductase: PpBr36_02605, PpBr36_07308.
- O-Alkylglycerone phosphate <=> 1-Alkyl-sn-glycero-3-phosphate. 1-Alkyl-sn-glycero-3-phosphate + NADP+ <=> O-Alkylglycerone phosphate + NADPH + H+ (R04360, EC 1.1.1.101). Catalysed by 1-acylglycerone phosphate reductase: PpBr36_02605, PpBr36_07308.
- 2-Acetyl-1-alkyl-sn-glycero-3-phosphocholine <=> 1-Organyl-2-lyso-sn-glycero-3-phosphocholine. Acetyl-CoA + 1-Organyl-2-lyso-sn-glycero-3-phosphocholine <=> CoA + 2-Acetyl-1-alkyl-sn-glycero-3-phosphocholine (R03437, EC 2.3.1.67). Catalysed by lysophospholipid acyltransferase: PpBr36_00530.
- 1-Organyl-2-lyso-sn-glycero-3-phosphocholine <=> 1-Radyl-2-acyl-sn-glycero-3-phosphocholine. 1-Radyl-2-acyl-sn-glycero-3-phosphocholine + H2O <=> 1-Organyl-2-lyso-sn-glycero-3-phosphocholine + Carboxylate (R07387, EC 3.1.1.4). Catalysed by TAG lipase / steryl ester hydrolase / phospholipase A2 / LPA acyltransferase: PpBr36_02759; cytosolic phospholipase A2: PpBr36_01039.
- 2-Acetyl-1-alkyl-sn-glycero-3-phosphocholine <=> 1-Organyl-2-lyso-sn-glycero-3-phosphocholine. 2-Acetyl-1-alkyl-sn-glycero-3-phosphocholine + H2O <=> 1-Organyl-2-lyso-sn-glycero-3-phosphocholine + Acetate (R04452, EC 3.1.1.47). Catalysed by platelet-activating factor acetylhydrolase: PpBr36_04563; platelet-activating factor acetylhydrolase IB subunit alpha: PpBr36_04141.
- 1,2-Diacyl-sn-glycerol <=> Triacylglycerol. Phospholipid + 1,2-Diacyl-sn-glycerol <=> Lysophospholipid + Triacylglycerol (R05333, EC 2.3.1.158). Catalysed by phospholipid:diacylglycerol acyltransferase: PpBr36_06697.
- 1,2-Diacyl-sn-glycerol <=> Phosphatidate. CTP + 1,2-Diacyl-sn-glycerol <=> CDP + Phosphatidate (R09944, EC 2.7.1.174). Catalysed by diacylglycerol kinase (CTP): PpBr36_06995.
- N-Acetyl-D-glucosamine 6-phosphate <=> D-Glucosamine 6-phosphate. N-Acetyl-D-glucosamine 6-phosphate + H2O <=> D-Glucosamine 6-phosphate + Acetate (R02059, EC 3.5.1.25). Catalysed by N-acetylglucosamine-6-phosphate deacetylase: PpBr36_08536.
- cis-4-Hydroxy-D-proline <=> 1-Pyrroline-4-hydroxy-2-carboxylate. cis-4-Hydroxy-D-proline + Oxygen <=> 1-Pyrroline-4-hydroxy-2-carboxylate + Hydrogen peroxide (R04221, EC 1.4.3.3). Catalysed by D-amino-acid oxidase: PpBr36_01447.
- 3-(Methylthio)propanoate <=> 1,2-Dihydroxy-5-(methylthio)pent-1-en-3-one. 1,2-Dihydroxy-5-(methylthio)pent-1-en-3-one + Oxygen <=> 3-(Methylthio)propanoate + Formate + CO (R07363, EC 1.13.11.53). Catalysed by 1,2-dihydroxy-3-keto-5-methylthiopentene dioxygenase: PpBr36_06032.
- 1-Aminocyclopropane-1-carboxylate <=> 2-Oxobutanoate. 1-Aminocyclopropane-1-carboxylate + H2O <=> 2-Oxobutanoate + Ammonia (R00997, EC 3.5.99.7). Catalysed by 1-aminocyclopropane-1-carboxylate deaminase: PpBr36_09214.
- Methanol <=> Formaldehyde. Methanol + Oxygen <=> Formaldehyde + Hydrogen peroxide (R00608, EC 1.1.3.13). Catalysed by alcohol oxidase: PpBr36_02177, PpBr36_10517.
- Phytic acid <=> D-myo-Inositol 1,2,4,5,6-pentakisphosphate. Phytic acid + H2O <=> D-myo-Inositol 1,2,4,5,6-pentakisphosphate + Orthophosphate (R03371, EC 3.1.3.8). Catalysed by 3-phytase: PpBr36_03797.
- Phytic acid <=> 1-Diphosinositol pentakisphosphate. ATP + Phytic acid <=> ADP + 1-Diphosinositol pentakisphosphate (R05799, EC 2.7.4.24). Catalysed by inositol-hexakisphosphate/diphosphoinositol-pentakisphosphate 1-kinase: PpBr36_02862.
- 1-Diphosinositol pentakisphosphate <=> 1D-myo-Inositol 1,5-bis(diphosphate) 2,3,4,6-tetrakisphosphate. ATP + 1-Diphosinositol pentakisphosphate <=> ADP + 1D-myo-Inositol 1,5-bis(diphosphate) 2,3,4,6-tetrakisphosphate (R10548, EC 2.7.4.21). Catalysed by inositol-hexakisphosphate 5-kinase: PpBr36_06971.
- Phytic acid <=> 5-PP-InsP5. ATP + Phytic acid <=> ADP + 5-PP-InsP5 (R09087, EC 2.7.4.21). Catalysed by inositol-hexakisphosphate 5-kinase: PpBr36_06971.
- 5-PP-InsP5 <=> 1D-myo-Inositol 1,5-bis(diphosphate) 2,3,4,6-tetrakisphosphate. ATP + 5-PP-InsP5 <=> ADP + 1D-myo-Inositol 1,5-bis(diphosphate) 2,3,4,6-tetrakisphosphate (R08964, EC 2.7.4.24). Catalysed by inositol-hexakisphosphate/diphosphoinositol-pentakisphosphate 1-kinase: PpBr36_02862.
- 1-Acylglycerol <=> 1,2-Diacyl-sn-glycerol. Acyl-CoA + 1-Acylglycerol <=> CoA + 1,2-Diacyl-sn-glycerol (R03755, EC 2.3.1.22). Catalysed by 2-acylglycerol O-acyltransferase 2: PpBr36_08664.
- 1-Acylglycerol <=> 1,2-Diacyl-sn-glycerol. 2,3-Dehydroacyl-CoA + 1-Acylglycerol <=> CoA + 1,2-Diacyl-sn-glycerol (R03756, EC 2.3.1.22). Catalysed by 2-acylglycerol O-acyltransferase 2: PpBr36_08664.
- Lactosylceramide <=> Globotriaosylceramide. H2O + Globotriaosylceramide <=> D-Galactose + Lactosylceramide (R05961, EC 3.2.1.22). Catalysed by alpha-galactosidase: PpBr36_00001, PpBr36_00328, PpBr36_05103, PpBr36_10213.
- Globotriaosylceramide <=> Globoside. H2O + Globoside <=> N-Acetyl-D-galactosamine + Globotriaosylceramide (R05963, EC 3.2.1.52). Catalysed by hexosaminidase: PpBr36_01558, PpBr36_02582, PpBr36_07694.
- GM3 <=> GM2. GM2 + H2O <=> GM3 + N-Acetyl-D-galactosamine (R06004, EC 3.2.1.52). Catalysed by hexosaminidase: PpBr36_01558, PpBr36_02582, PpBr36_07694.
- Pectate <=> D-Galacturonate. Pectate + H2O <=> D-Galacturonate + Pectate (R01982, EC 3.2.1.15, 3.2.1.67). Catalysed by polygalacturonase: PpBr36_00615; galacturan 1,4-alpha-galacturonidase: PpBr36_04986, PpBr36_09535.
- Pectate <=> 4-(4-Deoxy-alpha-D-gluc-4-enuronosyl)-D-galacturonate. Pectate <=> 4-(4-Deoxy-alpha-D-gluc-4-enuronosyl)-D-galacturonate + Pectate (R02361, EC 4.2.2.2). Catalysed by pectate lyase: PpBr36_02472, PpBr36_04794; pectate lyase: PpBr36_02697.
- Phosphatidylethanolamine <=> Phosphatidate. Phosphatidylethanolamine + H2O <=> Ethanolamine + Phosphatidate (R02051, EC 3.1.4.4). Catalysed by phospholipase D1/2: PpBr36_02623, PpBr36_03014, PpBr36_08179.
- CDP-diacylglycerol <=> Phosphatidylglycerophosphate. CDP-diacylglycerol + sn-Glycerol 3-phosphate <=> CMP + Phosphatidylglycerophosphate (R01801, EC 2.7.8.5). Catalysed by CDP-diacylglycerol---glycerol-3-phosphate 3-phosphatidyltransferase: PpBr36_02453.
- Phosphatidylglycerophosphate <=> Phosphatidylglycerol. Phosphatidylglycerophosphate + H2O <=> Phosphatidylglycerol + Orthophosphate (R02029, EC 3.1.3.27). Catalysed by phosphatidylglycerophosphatase: PpBr36_03170.
- CDP-diacylglycerol + Phosphatidylglycerol <=> Cardiolipin. Phosphatidylglycerol + CDP-diacylglycerol <=> Cardiolipin + CMP (R02030, EC 2.7.8.41). Catalysed by cardiolipin synthase (CMP-forming): PpBr36_00523.
- D-Glucose 6-phosphate <=> D-Glucose. ATP + D-Glucose <=> ADP + D-Glucose 6-phosphate (R00299, EC 2.7.1.1). Catalysed by hexokinase: PpBr36_07628, PpBr36_08534, PpBr36_09448.
- D-Glucose 6-phosphate <=> D-Fructose 6-phosphate (R00771, EC 5.3.1.9). Catalysed by glucose-6-phosphate isomerase: PpBr36_06084.
- D-Glucose 6-phosphate <=> 1D-myo-Inositol 3-phosphate (R07324, EC 5.5.1.4). Catalysed by myo-inositol-1-phosphate synthase: PpBr36_03042.
- D-Ornithine <=> 5-Amino-2-oxopentanoic acid. D-Ornithine + H2O + Oxygen <=> 5-Amino-2-oxopentanoic acid + Ammonia + Hydrogen peroxide (R02457, EC 1.4.3.3). Catalysed by D-amino-acid oxidase: PpBr36_01447.
- D-Ornithine <=> D-Arginine. D-Arginine + H2O <=> D-Ornithine + Urea (R02458, EC 3.5.3.10). Catalysed by guanidinobutyrase / D-arginase: PpBr36_07803, PpBr36_08482, PpBr36_08705.
- Lactosylceramide <=> Glucosylceramide. Lactosylceramide + H2O <=> Glucosylceramide + D-Galactose (R03355, EC 3.2.1.23). Catalysed by beta-galactosidase: PpBr36_00626, PpBr36_02708, PpBr36_05386, PpBr36_08586.
- Lactosylceramide sulfate <=> Gangliotriaosylceramide-II3 sulfate. Gangliotriaosylceramide-II3 sulfate + H2O <=> Lactosylceramide sulfate + N-Acetyl-D-galactosamine (R12963, EC 3.2.1.52). Catalysed by hexosaminidase: PpBr36_01558, PpBr36_02582, PpBr36_07694.
- Glutathione <=> Cys-Gly. Glutathione + H2O <=> Cys-Gly + L-Glutamate (R00494, EC 3.4.19.13). Catalysed by gamma-glutamyltranspeptidase / glutathione hydrolase: PpBr36_03114, PpBr36_04346, PpBr36_10509.
- Cys-Gly <=> Glycine + L-Cysteine. Cys-Gly + H2O <=> L-Cysteine + Glycine (R00899, EC 3.4.13.-). Catalysed by Cys-Gly metallodipeptidase DUG1: PpBr36_08902.
- Glutathione <=> (5-L-Glutamyl)-L-amino acid. Glutathione + L-Amino acid <=> Cys-Gly + (5-L-Glutamyl)-L-amino acid (R01262, EC 2.3.2.2). Catalysed by gamma-glutamyltranspeptidase / glutathione hydrolase: PpBr36_03114, PpBr36_04346, PpBr36_10509.
- Glutathione <=> R-S-Glutathione. RX + Glutathione <=> Halide + R-S-Glutathione (R03522, EC 2.5.1.18). Catalysed by glutathione S-transferase: PpBr36_04249, PpBr36_05165, PpBr36_07240, PpBr36_07842, PpBr36_07964, PpBr36_09536.
- R-S-Glutathione <=> R-S-Cysteinylglycine. R-S-Glutathione + H2O <=> R-S-Cysteinylglycine + L-Glutamate (R03916, EC 2.3.2.2). Catalysed by gamma-glutamyltranspeptidase / glutathione hydrolase: PpBr36_03114, PpBr36_04346, PpBr36_10509.
- R-S-Cysteinylglycine <=> S-Substituted L-cysteine. R-S-Cysteinylglycine + H2O <=> S-Substituted L-cysteine + Glycine (R04951, EC 3.4.13.-). Catalysed by Cys-Gly metallodipeptidase DUG1: PpBr36_08902.
- Glutathione disulfide <=> Glutathione. 2 Glutathione + NADP+ <=> Glutathione disulfide + NADPH + H+ (R00115, EC 1.8.1.7). Catalysed by glutathione reductase (NADPH): PpBr36_06366.
- Glutathione <=> 5-Oxoproline + Cys-Gly. Glutathione <=> Cys-Gly + 5-Oxoproline (R11861, EC 4.3.2.7). Catalysed by glutathione-specific gamma-glutamylcyclotransferase: PpBr36_00415.
- Glutathione disulfide <=> Glutathione. 2 Glutathione + ROOH <=> Glutathione disulfide + H2O + ROH (R12578, EC 1.11.1.27). Catalysed by glutaredoxin/glutathione-dependent peroxiredoxin: PpBr36_02167.
- Dolichyl diphosphate <=> Dolichyl phosphate. Dolichyl diphosphate + H2O <=> Dolichyl phosphate + Orthophosphate (R01004, EC 3.6.1.43). Catalysed by dolichyldiphosphatase: PpBr36_08419.
- Nitroalkane <=> Nitrite. Ethylnitronate + Oxygen + Reduced FMN <=> Acetaldehyde + Nitrite + FMN + H2O (R00025, EC 1.13.12.16). Catalysed by nitronate monooxygenase: PpBr36_01900, PpBr36_09852.
- 4-Hydroxy-2-oxoglutarate <=> Glyoxylate. 4-Hydroxy-2-oxoglutarate <=> Pyruvate + Glyoxylate (R00470, EC 4.1.3.16). Catalysed by 4-hydroxy-2-oxoglutarate aldolase: PpBr36_03531, PpBr36_03838, PpBr36_03851.
- L-Asparagine <=> L-Aspartate. L-Asparagine + H2O <=> L-Aspartate + Ammonia (R00485, EC 3.5.1.1). Catalysed by L-asparaginase: PpBr36_04719.
- Formamide <=> Ammonia. Formamide + H2O <=> Formate + Ammonia (R00524, EC 3.5.1.49). Catalysed by formamidase: PpBr36_06671.
- Nitrile <=> Ammonia. Nitrile + 2 H2O <=> Carboxylate + Ammonia (R00540, EC 3.5.5.1). Catalysed by nitrilase: PpBr36_06421.
- L-Asparagine <=> L-Aspartate. ATP + L-Aspartate + L-Glutamine + H2O <=> AMP + Diphosphate + L-Asparagine + L-Glutamate (R00578, EC 6.3.5.4). Catalysed by asparagine synthase (glutamine-hydrolysing): PpBr36_08170, PpBr36_09582, PpBr36_10678.
- ITP <=> IDP. ITP + H2O <=> IDP + Orthophosphate (R00719, EC 3.6.1.5). Catalysed by Golgi apyrase: PpBr36_01707.
- IDP <=> IMP. IDP + H2O <=> IMP + Orthophosphate (R00961, EC 3.6.1.5). Catalysed by Golgi apyrase: PpBr36_01707.
- ITP <=> IMP. ITP + H2O <=> IMP + Diphosphate (R00720, EC 3.6.1.66). Catalysed by XTP/dITP diphosphohydrolase: PpBr36_07383.
- Ethanol <=> Acetaldehyde. Ethanol + NADP+ <=> Acetaldehyde + NADPH + H+ (R00746, EC 1.1.1.2). Catalysed by alcohol dehydrogenase (NADP+): PpBr36_06083, PpBr36_08910, PpBr36_08917.
- Ethanol <=> Acetaldehyde. Ethanol + NAD+ <=> Acetaldehyde + NADH + H+ (R00754, EC 1.1.1.1). Catalysed by S-(hydroxymethyl)glutathione dehydrogenase / alcohol dehydrogenase: PpBr36_02838; alcohol dehydrogenase, propanol-preferring: PpBr36_04117, PpBr36_04344, PpBr36_09105.
- 2-(alpha-Hydroxyethyl)thiamine diphosphate <=> Acetaldehyde. Acetaldehyde + Thiamin diphosphate <=> 2-(alpha-Hydroxyethyl)thiamine diphosphate (R00755, EC 4.1.1.1). Catalysed by pyruvate decarboxylase: PpBr36_01424.
- Mannitol <=> D-Fructose. Mannitol + NAD+ <=> D-Fructose + NADH + H+ (R00868, EC 1.1.1.67). Catalysed by mannitol 2-dehydrogenase: PpBr36_09663.
- Dolichyl phosphate D-mannose <=> GDP-mannose + Dolichyl phosphate. GDP-mannose + Dolichyl phosphate <=> GDP + Dolichyl phosphate D-mannose (R01009, EC 2.4.1.83). Catalysed by dolichol-phosphate mannosyltransferase: PpBr36_03454; dolichol phosphate-mannose biosynthesis regulatory protein: PpBr36_00461; dolichol-phosphate mannosyltransferase subunit 3: PpBr36_10280.
- D-Ribose <=> D-Ribose 5-phosphate. ATP + D-Ribose <=> ADP + D-Ribose 5-phosphate (R01051, EC 2.7.1.15). Catalysed by ribokinase: PpBr36_02916.
- ADP-ribose <=> D-Ribose 5-phosphate. ADP-ribose + H2O <=> AMP + D-Ribose 5-phosphate (R01054, EC 3.6.1.13, 3.6.1.-). Catalysed by ADP-ribose diphosphatase: PpBr36_09915.
- Nicotinamide-beta-riboside <=> Nicotinamide. Nicotinamide-beta-riboside + H2O <=> Nicotinamide + D-Ribose (R01273, EC 3.2.2.3). Catalysed by uridine nucleosidase: PpBr36_05147.
- 2-Oxosuccinamate <=> Oxaloacetate. 2-Oxosuccinamate + H2O <=> Oxaloacetate + Ammonia (R00348, EC 3.5.1.3). Catalysed by omega-amidase: PpBr36_03040.
- Acyl-[acyl-carrier protein] <=> trans-2,3-Dehydroacyl-[acyl-carrier protein]. Acyl-[acyl-carrier protein] + NADP+ <=> trans-2,3-Dehydroacyl-[acyl-carrier protein] + NADPH + H+ (R01404, EC 1.3.1.-). Catalysed by fatty acid synthase subunit beta, fungi type: PpBr36_04604; mitochondrial enoyl-[acyl-carrier protein] reductase / trans-2-enoyl-CoA reductase: PpBr36_09909.
- Formamide <=> Hydrogen cyanide. Formamide <=> Hydrogen cyanide + H2O (R01408, EC 4.2.1.66). Catalysed by cyanide hydratase: PpBr36_04083.
- 1,4-beta-D-Xylan <=> D-Xylose. D-Xylose + 1,4-beta-D-Xylan <=> 1,4-beta-D-Xylan + H2O (R01433, EC 3.2.1.37). Catalysed by xylan 1,4-beta-xylosidase: PpBr36_00649, PpBr36_02172.
- D-Arabinono-1,4-lactone <=> Dehydro-D-arabinono-1,4-lactone. D-Arabinono-1,4-lactone + Oxygen <=> Dehydro-D-arabinono-1,4-lactone + Hydrogen peroxide (R02715, EC 1.1.3.37). Catalysed by D-arabinono-1,4-lactone oxidase: PpBr36_09745.
- D-Xylose <=> D-Xylonolactone. D-Xylose + NADP+ <=> D-Xylonolactone + NADPH + H+ (R01430, EC 1.1.1.179). Catalysed by D-xylose 1-dehydrogenase (NADP+, D-xylono-1,5-lactone-forming): PpBr36_10818.
- D-Xylose <=> Xylitol. Xylitol + NADP+ <=> D-Xylose + NADPH + H+ (R01431, EC 1.1.1.307, 1.1.1.431). Catalysed by D-xylose reductase: PpBr36_00917, PpBr36_05674.
- D-Xylose <=> Xylitol. Xylitol + NAD+ <=> D-Xylose + NADH + H+ (R09477, EC 1.1.1.307, 1.1.1.430). Catalysed by D-xylose reductase: PpBr36_00917, PpBr36_05674.
- Deoxycytidine <=> dCMP. dCMP + H2O <=> Deoxycytidine + Orthophosphate (R01664, EC 3.1.3.89). Catalysed by 5'-deoxynucleotidase: PpBr36_01462.
- Pyridoxal <=> Pyridoxine. Pyridoxine + NADP+ <=> Pyridoxal + NADPH + H+ (R01708, EC 1.1.1.65). Catalysed by pyridoxine 4-dehydrogenase: PpBr36_08769.
- Pyridoxal <=> Pyridoxamine. Pyridoxamine + H2O + Oxygen <=> Pyridoxal + Ammonia + Hydrogen peroxide (R01710, EC 1.4.3.5). Catalysed by pyridoxamine 5'-phosphate oxidase: PpBr36_01051, PpBr36_02913.
- Pyridoxal <=> Pyridoxine. Pyridoxine + Oxygen <=> Pyridoxal + Hydrogen peroxide (R01711, EC 1.4.3.5). Catalysed by pyridoxamine 5'-phosphate oxidase: PpBr36_01051, PpBr36_02913.
- (R)-S-Lactoylglutathione <=> (R)-Lactate. (R)-S-Lactoylglutathione + H2O <=> Glutathione + (R)-Lactate (R01736, EC 3.1.2.6). Catalysed by hydroxyacylglutathione hydrolase: PpBr36_01581.
- O-Acetyl-L-homoserine <=> L-Homoserine. Acetyl-CoA + L-Homoserine <=> CoA + O-Acetyl-L-homoserine (R01776, EC 2.3.1.31). Catalysed by homoserine O-acetyltransferase/O-succinyltransferase: PpBr36_00982.
- Quinate <=> 3-Dehydroquinate. Quinate + NAD+ <=> 3-Dehydroquinate + NADH + H+ (R01872, EC 1.1.1.24). Catalysed by quinate dehydrogenase: PpBr36_03790.
- D-Glucosamine <=> D-Glucosamine 6-phosphate. ATP + D-Glucosamine <=> ADP + D-Glucosamine 6-phosphate (R01961, EC 2.7.1.1). Catalysed by hexokinase: PpBr36_07628, PpBr36_08534, PpBr36_09448.
- D-Glucosamine <=> D-Glucosaminide. D-Glucosamine + D-Glucosaminide <=> D-Glucosaminide + H2O (R01966, EC 3.2.1.165). Catalysed by exo-1,4-beta-D-glucosaminidase: PpBr36_02687.
- O-Acetyl-L-homoserine <=> L-Homocysteine. O-Acetyl-L-homoserine + Thiosulfate + Thioredoxin + H+ <=> L-Homocysteine + Sulfite + Thioredoxin disulfide + Acetate (R02026). Catalysed by cystathionine gamma-synthase: PpBr36_06722, PpBr36_07631, PpBr36_10098.
- Imidazole-4-acetaldehyde <=> Imidazole-4-acetate. Imidazole-4-acetaldehyde + NAD+ + H2O <=> Imidazole-4-acetate + NADH + H+ (R04065, EC 1.2.1.3). Catalysed by aldehyde dehydrogenase (NAD+): PpBr36_03388, PpBr36_04368, PpBr36_06149, PpBr36_08425.
- D-Mannitol 1-phosphate <=> D-Fructose 6-phosphate. D-Mannitol 1-phosphate + NAD+ <=> D-Fructose 6-phosphate + NADH + H+ (R00758, EC 1.1.1.17). Catalysed by mannitol-1-phosphate 5-dehydrogenase: PpBr36_07769.
- 5alpha-Pregnane-3,20-dione <=> Progesterone. 5alpha-Pregnane-3,20-dione + NADP+ <=> Progesterone + NADPH + H+ (R02208, EC 1.3.1.22). Catalysed by 3-oxo-5-alpha-steroid 4-dehydrogenase 3 / polyprenol reductase: PpBr36_05220.
- Arachidonate <=> Phosphatidylcholine. Phosphatidylcholine + H2O <=> 1-Acyl-sn-glycero-3-phosphocholine + Arachidonate (R01317, EC 3.1.1.4). Catalysed by TAG lipase / steryl ester hydrolase / phospholipase A2 / LPA acyltransferase: PpBr36_02759; cytosolic phospholipase A2: PpBr36_01039.
